PJ (cumbof/muODE): L-cysteine biosynthesis I
Organism: an organism or community that the file does not name
6 reactions and 5 genes.

reaction | equation | compartment | EC | gene rule | PMID
acetyl-CoA:L-serine O-acetyltransferase | Acetyl-CoA + L-Serine -> CoA + O-Acetyl-L-serine | cytosol | 2.3.1.30 | CP102285_1_1271 or CP102285_1_3217 | -
O3-acetyl-L-serine:hydrogen-sulfide 2-amino-2-carboxyethyltransferase | O-Acetyl-L-serine + H2S -> Acetate + L-Cysteine | cytosol | 2.5.1.47 | CP102285_1_1001 | -
O3-Acetyl-L-serine acetate-lyase (adding hydrogen sulfide) | O-Acetyl-L-serine + H2S2O3 <-> H+ + Acetate + S-sulfocysteine | cytosol | 2.5.1.47 | CP102285_1_1001 | -
cysteine synthase (Selenide) | O-Acetyl-L-serine + Selenide <-> H+ + Acetate + L-Selenocysteine | cytosol | 2.5.1.47 | CP102285_1_1001 | -
O3-Acetyl-L-serine acetate-lyase (adding hydrogen sulfide) | O-Acetyl-L-serine + Selenide -> H+ + Acetate + Selenocysteine | cytosol | 2.5.1.47 | CP102285_1_1001 | -
O3-acetyl-L-serine:thiosulfate 2-amino-2-carboxyethyltransferase (reducing, L-cysteine-forming) | O-Acetyl-L-serine + H2S2O3 + trdrd -> H+ + Acetate + L-Cysteine + Sulfite + trdox | cytosol | 2.5.1.49 | CP102285_1_1001 or CP102285_1_3331 or CP102285_1_3826 | -

Genes: CP102285_1_1271, CP102285_1_3217, CP102285_1_1001, CP102285_1_3331, CP102285_1_3826